D-Alanine metabolism in Elusimicrobium minutum (strain Pei191)
Subsystem of Path2Models BMID000000140931, a genome-scale metabolic model of Elusimicrobium minutum (strain Pei191). It holds 2 reactions and 4 genes.
The model assigns no subsystems; reactions are grouped by the KEGG pathway of their KEGG reaction, so a group may be only a fragment of its pathway. Arrows are two-way because the pipeline did not curate directions.

- H(+) + D-alanyl-D-alanine + ADP + phosphate <-> 2 D-alanine zwitterion + ATP in the intracellular. D-alanine:D-alanine ligase (ADP-forming) (EC 6.3.2.4), encoded by Emin_1090 or MetaCyc_GHM0_1125_MONOMER. KEGG R01150.
- D-alanine zwitterion <-> L-alanine zwitterion in the intracellular. alanine racemase (EC 5.1.1.1), encoded by Emin_0326 or MetaCyc_GHM0_339_MONOMER. KEGG R00401.

Genes: Emin_1090, MetaCyc_GHM0_1125_MONOMER, Emin_0326, MetaCyc_GHM0_339_MONOMER